Pathway: Biosynthesis of cofactors - Bacillus sp. YP1 (part 1 of 2)
KEGG pathway bacy01240
Organism: Bacillus sp. YP1 (Prokaryotes > Bacteria > Bacilli > Bacillus)
Genes are placed on KEGG's reference pathway by orthology. The organism may not use every step.
Class: Pathway map

Riboflavin biosynthesis, plants and bacteria, GTP => riboflavin/FMN/FAD (module M00125, complete in this genome)
1. GTP => 2,5-Diamino-6-(5-phospho-D-ribosylamino)pyrimidin-4(3H)-one. GTP + 4 H2O <=> Formate + 2,5-Diamino-6-(5-phospho-D-ribosylamino)pyrimidin-4(3H)-one + 2 Orthophosphate (R00425, EC 3.5.4.25). Catalysed by 3,4-dihydroxy 2-butanone 4-phosphate synthase / GTP cyclohydrolase II: QF06_09820.
2. 2,5-Diamino-6-(5-phospho-D-ribosylamino)pyrimidin-4(3H)-one => 5-Amino-6-(5'-phosphoribosylamino)uracil. 2,5-Diamino-6-(5-phospho-D-ribosylamino)pyrimidin-4(3H)-one + H2O <=> 5-Amino-6-(5'-phosphoribosylamino)uracil + Ammonia (R03459, EC 3.5.4.26). Catalysed by diaminohydroxyphosphoribosylaminopyrimidine deaminase / 5-amino-6-(5-phosphoribosylamino)uracil reductase: QF06_09830.
3. 5-Amino-6-(5'-phosphoribosylamino)uracil => 5-Amino-6-(5'-phospho-D-ribitylamino)uracil. 5-Amino-6-(5'-phospho-D-ribitylamino)uracil + NADP+ <=> 5-Amino-6-(5'-phosphoribosylamino)uracil + NADPH + H+ (R03458, EC 1.1.1.193). Catalysed by diaminohydroxyphosphoribosylaminopyrimidine deaminase / 5-amino-6-(5-phosphoribosylamino)uracil reductase: QF06_09830.
4. 5-Amino-6-(5'-phospho-D-ribitylamino)uracil => 5-Amino-6-(1-D-ribitylamino)uracil. 5-Amino-6-(5'-phospho-D-ribitylamino)uracil + H2O <=> 5-Amino-6-(1-D-ribitylamino)uracil + Orthophosphate (R07280, EC 3.1.3.104). Catalysed by 5-amino-6-(5-phospho-D-ribitylamino)uracil phosphatase: QF06_00995, QF06_04510, QF06_16345.
5. New starting compound: D-Ribulose 5-phosphate => L-3,4-Dihydroxybutan-2-one 4-phosphate. D-Ribulose 5-phosphate <=> L-3,4-Dihydroxybutan-2-one 4-phosphate + Formate (R07281, EC 4.1.99.12). Catalysed by 3,4-dihydroxy 2-butanone 4-phosphate synthase / GTP cyclohydrolase II: QF06_09820.
6. 5-Amino-6-(1-D-ribitylamino)uracil + L-3,4-Dihydroxybutan-2-one 4-phosphate => 6,7-Dimethyl-8-(D-ribityl)lumazine. 5-Amino-6-(1-D-ribitylamino)uracil + L-3,4-Dihydroxybutan-2-one 4-phosphate <=> 6,7-Dimethyl-8-(D-ribityl)lumazine + 2 H2O + Orthophosphate (R04457, EC 2.5.1.78). Catalysed by 6,7-dimethyl-8-ribityllumazine synthase: ribH (QF06_09815).
7. 6,7-Dimethyl-8-(D-ribityl)lumazine => Riboflavin. 2 6,7-Dimethyl-8-(D-ribityl)lumazine <=> Riboflavin + 5-Amino-6-(1-D-ribitylamino)uracil (R00066, EC 2.5.1.9). Catalysed by riboflavin synthase: QF06_09825.
8. Riboflavin => FMN. ATP + Riboflavin <=> ADP + FMN (R00549, EC 2.7.1.26). Catalysed by riboflavin kinase: QF06_12860; riboflavin kinase / FMN adenylyltransferase: QF06_07385.
9. FMN => FAD. ATP + FMN <=> Diphosphate + FAD (R00161, EC 2.7.7.2). Catalysed by riboflavin kinase / FMN adenylyltransferase: QF06_07385.

Menaquinone biosynthesis, chorismate (+ polyprenyl-PP) => menaquinol (module M00116, complete in this genome)
1. Chorismate <=> Isochorismate (R01717, EC 5.4.4.2). Catalysed by menaquinone-specific isochorismate synthase: QF06_13600.
2. Isochorismate => 2-Succinyl-5-enolpyruvyl-6-hydroxy-3-cyclohexene-1-carboxylate. Isochorismate + 2-Oxoglutarate <=> 2-Succinyl-5-enolpyruvyl-6-hydroxy-3-cyclohexene-1-carboxylate + CO2 (R08165, EC 2.2.1.9). Catalysed by 2-succinyl-5-enolpyruvyl-6-hydroxy-3-cyclohexene-1-carboxylate synthase: QF06_13595.
3. 2-Succinyl-5-enolpyruvyl-6-hydroxy-3-cyclohexene-1-carboxylate => (1R,6R)-6-Hydroxy-2-succinylcyclohexa-2,4-diene-1-carboxylate. 2-Succinyl-5-enolpyruvyl-6-hydroxy-3-cyclohexene-1-carboxylate <=> (1R,6R)-6-Hydroxy-2-succinylcyclohexa-2,4-diene-1-carboxylate + Pyruvate (R08166, EC 4.2.99.20). Catalysed by 2-succinyl-6-hydroxy-2,4-cyclohexadiene-1-carboxylate synthase: QF06_13590.
4. (1R,6R)-6-Hydroxy-2-succinylcyclohexa-2,4-diene-1-carboxylate => 2-Succinylbenzoate. 2-Succinylbenzoate + H2O <=> (1R,6R)-6-Hydroxy-2-succinylcyclohexa-2,4-diene-1-carboxylate (R04031, EC 4.2.1.113). Catalysed by o-succinylbenzoate synthase: QF06_13575.
5. 2-Succinylbenzoate => 2-Succinylbenzoyl-CoA. ATP + 2-Succinylbenzoate + CoA <=> AMP + Diphosphate + 2-Succinylbenzoyl-CoA (R04030, EC 6.2.1.26). Catalysed by o-succinylbenzoate---CoA ligase: QF06_13580.
6. 2-Succinylbenzoyl-CoA => 1,4-Dihydroxy-2-naphthoyl-CoA. 2-Succinylbenzoyl-CoA <=> 1,4-Dihydroxy-2-naphthoyl-CoA + H2O (R07263, EC 4.1.3.36). Catalysed by naphthoate synthase: QF06_13585.
7. 1,4-Dihydroxy-2-naphthoyl-CoA => 1,4-Dihydroxy-2-naphthoate. 1,4-Dihydroxy-2-naphthoyl-CoA + H2O <=> 1,4-Dihydroxy-2-naphthoate + CoA (R07262, EC 3.1.2.28). Catalysed by 1,4-dihydroxy-2-naphthoyl-CoA hydrolase: QF06_14165.
8. 1,4-Dihydroxy-2-naphthoate + all-trans-Polyprenyl diphosphate => Demethylmenaquinol. all-trans-Polyprenyl diphosphate + 1,4-Dihydroxy-2-naphthoate <=> Demethylmenaquinol + Diphosphate + CO2 (R10757, EC 2.5.1.74). Catalysed by 1,4-dihydroxy-2-naphthoate polyprenyltransferase: QF06_17710.
9. Demethylmenaquinol => Menaquinol. Demethylmenaquinol + S-Adenosyl-L-methionine <=> Menaquinol + S-Adenosyl-L-homocysteine (R09736, EC 2.1.1.163). Catalysed by demethylmenaquinone methyltransferase / 2-methoxy-6-polyprenyl-1,4-benzoquinol methylase: QF06_09570.

Heme biosynthesis, bacteria, glutamyl-tRNA => coproporphyrin III => heme (module M00926, complete in this genome)
1. L-Glutamyl-tRNA(Glu) => (S)-4-Amino-5-oxopentanoate. L-Glutamyl-tRNA(Glu) + NADPH + H+ <=> (S)-4-Amino-5-oxopentanoate + tRNA(Glu) + NADP+ (R04109, EC 1.2.1.70). Catalysed by glutamyl-tRNA reductase: QF06_12285.
2. (S)-4-Amino-5-oxopentanoate => 5-Aminolevulinate. 5-Aminolevulinate <=> (S)-4-Amino-5-oxopentanoate (R02272, EC 5.4.3.8). Catalysed by glutamate-1-semialdehyde 2,1-aminomutase: QF06_03190, QF06_12260.
3. 5-Aminolevulinate => Porphobilinogen. 2 5-Aminolevulinate <=> Porphobilinogen + 2 H2O (R00036, EC 4.2.1.24). Catalysed by porphobilinogen synthase: QF06_12265.
4. Porphobilinogen => Hydroxymethylbilane. 4 Porphobilinogen + H2O <=> Hydroxymethylbilane + 4 Ammonia (R00084, EC 2.5.1.61). Catalysed by hydroxymethylbilane synthase: QF06_12275.
5. Hydroxymethylbilane => Uroporphyrinogen III. Hydroxymethylbilane <=> Uroporphyrinogen III + H2O (R03165, EC 4.2.1.75). Catalysed by uroporphyrinogen-III synthase: QF06_05110, QF06_12270; uroporphyrinogen III methyltransferase / synthase: QF06_00595.
6. Uroporphyrinogen III => Coproporphyrinogen III. Uroporphyrinogen III <=> Coproporphyrinogen III + 4 CO2 (R03197, EC 4.1.1.37). Catalysed by uroporphyrinogen decarboxylase: QF06_03990.
7. Coproporphyrinogen III => Coproporphyrin III. Coproporphyrinogen III + 3 Oxygen <=> Coproporphyrin III + 3 Hydrogen peroxide (R04178, EC 1.3.3.15). Catalysed by protoporphyrinogen/coproporphyrinogen III oxidase: QF06_04000.
8. Coproporphyrin III => Fe-coproporphyrin III. Fe-coproporphyrin III + 2 H+ <=> Coproporphyrin III + Fe2+ (R11329, EC 4.99.1.9). Catalysed by protoporphyrin/coproporphyrin ferrochelatase: QF06_03995.
9. Fe-coproporphyrin III => Heme. Fe-coproporphyrin III + 2 Hydrogen peroxide <=> Heme + 2 CO2 + 4 H2O (R11522, EC 1.3.98.5). Catalysed by hydrogen peroxide-dependent heme synthase: QF06_17275.

Thiamine biosynthesis, prokaryotes, AIR (+ DXP/glycine) => TMP/TPP (module M00895, complete in this genome)
1. Sulfur-carrier protein => Adenylyl-[sulfur-carrier protein]. Sulfur-carrier protein + ATP <=> Adenylyl-[sulfur-carrier protein] + Diphosphate (R07459, EC 2.7.7.73). Catalysed by sulfur carrier protein ThiS adenylyltransferase: QF06_04800.
2. Adenylyl-[sulfur-carrier protein] => Thiocarboxy-[sulfur-carrier protein]. [Enzyme]-S-sulfanylcysteine + Adenylyl-[sulfur-carrier protein] + Reduced acceptor <=> AMP + Thiocarboxy-[sulfur-carrier protein] + [Enzyme]-cysteine + Acceptor (R07461, EC 2.8.1.4). Catalysed by tRNA uracil 4-sulfurtransferase: QF06_12995.
3. New starting compound: Glycine => Iminoglycine. Glycine + Oxygen <=> Iminoglycine + Hydrogen peroxide (R07463, EC 1.4.3.19). Catalysed by glycine oxidase: QF06_04785.
4. 1-Deoxy-D-xylulose 5-phosphate + Iminoglycine + Thiocarboxy-[sulfur-carrier protein] => 2-[(2R,5Z)-2-Carboxy-4-methylthiazol-5(2H)-ylidene]ethyl phosphate. 1-Deoxy-D-xylulose 5-phosphate + Iminoglycine + Thiocarboxy-[sulfur-carrier protein] <=> 2-[(2R,5Z)-2-Carboxy-4-methylthiazol-5(2H)-ylidene]ethyl phosphate + Sulfur-carrier protein + 2 H2O (R10247, EC 2.8.1.10). Catalysed by thiazole synthase: QF06_04795.
5. 2-[(2R,5Z)-2-Carboxy-4-methylthiazol-5(2H)-ylidene]ethyl phosphate <=> 2-(2-Carboxy-4-methylthiazol-5-yl)ethyl phosphate (R09977, EC 5.3.99.10). Catalysed by thiazole tautomerase (transcriptional regulator TenI): QF06_04780.
6. New starting compound: Aminoimidazole ribotide => 4-Amino-2-methyl-5-(phosphooxymethyl)pyrimidine. Aminoimidazole ribotide + S-Adenosyl-L-methionine <=> 4-Amino-2-methyl-5-(phosphooxymethyl)pyrimidine + 5'-Deoxyadenosine + L-Methionine + Formate + CO (R03472, EC 4.1.99.17). Catalysed by phosphomethylpyrimidine synthase: QF06_03325.
7. 4-Amino-2-methyl-5-(phosphooxymethyl)pyrimidine => 4-Amino-5-hydroxymethyl-2-methylpyrimidine diphosphate. ATP + 4-Amino-2-methyl-5-(phosphooxymethyl)pyrimidine <=> ADP + 4-Amino-5-hydroxymethyl-2-methylpyrimidine diphosphate (R04509, EC 2.7.4.7). Catalysed by hydroxymethylpyrimidine/phosphomethylpyrimidine kinase: QF06_04805.
8. 4-Amino-5-hydroxymethyl-2-methylpyrimidine diphosphate + 2-(2-Carboxy-4-methylthiazol-5-yl)ethyl phosphate => Thiamin monophosphate. 4-Amino-5-hydroxymethyl-2-methylpyrimidine diphosphate + 2-(2-Carboxy-4-methylthiazol-5-yl)ethyl phosphate <=> Thiamin monophosphate + Diphosphate + CO2 (R10712, EC 2.5.1.3). Catalysed by thiamine-phosphate pyrophosphorylase: thiE (QF06_17590).
9. Thiamin monophosphate => Thiamin diphosphate. ATP + Thiamin monophosphate <=> ADP + Thiamin diphosphate (R00617, EC 2.7.4.16). Catalysed by thiamine-monophosphate kinase: QF06_01905.

Siroheme biosynthesis, glutamyl-tRNA => siroheme (module M00846, complete in this genome)
1. L-Glutamyl-tRNA(Glu) => (S)-4-Amino-5-oxopentanoate. Reaction R04109 (QF06_12285), as in step 1 of module M00926.
2. (S)-4-Amino-5-oxopentanoate => 5-Aminolevulinate. Reaction R02272 (QF06_03190, QF06_12260), as in step 2 of module M00926.
3. 5-Aminolevulinate => Porphobilinogen. Reaction R00036 (QF06_12265), as in step 3 of module M00926.
4. Porphobilinogen => Hydroxymethylbilane. Reaction R00084 (QF06_12275), as in step 4 of module M00926.
5. Hydroxymethylbilane => Uroporphyrinogen III. Reaction R03165 (QF06_05110, QF06_12270, QF06_00595), as in step 5 of module M00926.
6. Uroporphyrinogen III => Precorrin 2. 2 S-Adenosyl-L-methionine + Uroporphyrinogen III <=> 2 S-Adenosyl-L-homocysteine + Precorrin 2 (R03194, EC 2.1.1.107). Catalysed by uroporphyrin-III C-methyltransferase: QF06_06830; uroporphyrinogen III methyltransferase / synthase: QF06_00595.
7. Precorrin 2 => Sirohydrochlorin. Precorrin 2 + NAD+ <=> Sirohydrochlorin + NADH + H+ (R03947, EC 1.3.1.76). Catalysed by precorrin-2 dehydrogenase: QF06_06840.
8. Sirohydrochlorin => Siroheme. Siroheme + 2 H+ <=> Fe2+ + Sirohydrochlorin (R02864, EC 4.99.1.4). Catalysed by sirohydrochlorin ferrochelatase: QF06_06835.

Tetrahydrofolate biosynthesis, GTP => THF (module M00126, complete in this genome)
1. GTP => Formamidopyrimidine nucleoside triphosphate. GTP + H2O <=> Formamidopyrimidine nucleoside triphosphate (R00428, EC 3.5.4.16). Catalysed by GTP cyclohydrolase IA: QF06_09585; GTP cyclohydrolase IB: QF06_00625.
2. Formamidopyrimidine nucleoside triphosphate => 2,5-Diaminopyrimidine nucleoside triphosphate. Formamidopyrimidine nucleoside triphosphate + H2O <=> 2,5-Diaminopyrimidine nucleoside triphosphate + Formate (R05046, EC 3.5.4.16). Catalysed by GTP cyclohydrolase IA: QF06_09585; GTP cyclohydrolase IB: QF06_00625.
3. 2,5-Diaminopyrimidine nucleoside triphosphate <=> 2,5-Diamino-6-(5'-triphosphoryl-3',4'-trihydroxy-2'-oxopentyl)-amino-4-oxopyrimidine (R05048, EC 3.5.4.16). Catalysed by GTP cyclohydrolase IA: QF06_09585; GTP cyclohydrolase IB: QF06_00625.
4. 2,5-Diamino-6-(5'-triphosphoryl-3',4'-trihydroxy-2'-oxopentyl)-amino-4-oxopyrimidine => 7,8-Dihydroneopterin 3'-triphosphate. 7,8-Dihydroneopterin 3'-triphosphate + H2O <=> 2,5-Diamino-6-(5'-triphosphoryl-3',4'-trihydroxy-2'-oxopentyl)-amino-4-oxopyrimidine (R04639, EC 3.5.4.16). Catalysed by GTP cyclohydrolase IA: QF06_09585; GTP cyclohydrolase IB: QF06_00625.
5. 7,8-Dihydroneopterin 3'-triphosphate => Dihydroneopterin phosphate. Reaction R04638. No gene is listed for this step.
6. Dihydroneopterin phosphate => 7,8-Dihydroneopterin. Reaction R04621. No gene is listed for this step.
  Alternative to steps 5-6: 7,8-Dihydroneopterin 3'-triphosphate => 7,8-Dihydroneopterin. 7,8-Dihydroneopterin 3'-triphosphate + 3 H2O <=> 7,8-Dihydroneopterin + 3 Orthophosphate (R04620, EC 3.1.3.1). Catalysed by alkaline phosphatase: QF06_01790, QF06_03645; alkaline phosphatase D: QF06_00265.
7. 7,8-Dihydroneopterin => 6-(Hydroxymethyl)-7,8-dihydropterin. 7,8-Dihydroneopterin <=> Glycolaldehyde + 6-(Hydroxymethyl)-7,8-dihydropterin (R03504, EC 4.1.2.25). Catalysed by 7,8-dihydroneopterin aldolase/epimerase/oxygenase: QF06_19405.
8. 6-(Hydroxymethyl)-7,8-dihydropterin => 6-Hydroxymethyl-7,8-dihydropterin diphosphate. ATP + 6-(Hydroxymethyl)-7,8-dihydropterin <=> AMP + 6-Hydroxymethyl-7,8-dihydropterin diphosphate (R03503, EC 2.7.6.3). Catalysed by 2-amino-4-hydroxy-6-hydroxymethyldihydropteridine diphosphokinase: QF06_19410.
9. From the product of step 7: 6-(Hydroxymethyl)-7,8-dihydropterin => Dihydropteroate. 6-(Hydroxymethyl)-7,8-dihydropterin + 4-Aminobenzoate <=> Dihydropteroate + H2O (R03066, EC 2.5.1.15). Catalysed by dihydropteroate synthase: QF06_19400.
10. From the product of step 8: 6-Hydroxymethyl-7,8-dihydropterin diphosphate => Dihydropteroate. 6-Hydroxymethyl-7,8-dihydropterin diphosphate + 4-Aminobenzoate <=> Diphosphate + Dihydropteroate (R03067, EC 2.5.1.15). Catalysed by dihydropteroate synthase: QF06_19400.
11. Dihydropteroate => Dihydrofolate. ATP + Dihydropteroate + L-Glutamate <=> ADP + Orthophosphate + Dihydrofolate (R02237, EC 6.3.2.12, 6.3.2.17). Catalysed by dihydrofolate synthase / folylpolyglutamate synthase: QF06_12235.
12. Dihydrofolate <=> Tetrahydrofolate. Tetrahydrofolate + NAD+ <=> Dihydrofolate + NADH + H+ (R00936, EC 1.5.1.3). Catalysed by dihydrofolate reductase: QF06_09115. Alternatively: Tetrahydrofolate + NADP+ <=> Dihydrofolate + NADPH + H+ (R00939, EC 1.5.1.3). Catalysed by dihydrofolate reductase: QF06_09115.

Pyrimidine ribonucleotide biosynthesis, UMP => UDP/UTP,CDP/CTP (module M00052, complete in this genome)
1. UMP <=> UDP. ATP + UMP <=> ADP + UDP (R00158, EC 2.7.4.22). Catalysed by uridylate kinase: pyrH (QF06_07285).
2. UDP <=> UTP. ATP + UDP <=> ADP + UTP (R00156, EC 2.7.4.6). Catalysed by nucleoside-diphosphate kinase: QF06_09560.
3. UTP => CTP. ATP + UTP + Ammonia <=> ADP + Orthophosphate + CTP (R00571, EC 6.3.4.2). Catalysed by CTP synthase: QF06_16985. Alternatively: ATP + UTP + L-Glutamine + H2O <=> ADP + Orthophosphate + CTP + L-Glutamate (R00573, EC 6.3.4.2). Catalysed by CTP synthase: QF06_16985.
4. CTP <=> CDP. ATP + CDP <=> ADP + CTP (R00570, EC 2.7.4.6). Catalysed by nucleoside-diphosphate kinase: QF06_09560.

NAD biosynthesis, aspartate => quinolinate => NAD (module M00115, complete in this genome)
1. L-Aspartate => Iminoaspartate. L-Aspartate + Oxygen <=> Iminoaspartate + Hydrogen peroxide (R00481, EC 1.4.3.16). Catalysed by L-aspartate oxidase: QF06_12130.
2. Iminoaspartate => Quinolinate. Quinolinate + 2 H2O + Orthophosphate <=> Iminoaspartate + Glycerone phosphate (R04292, EC 2.5.1.72). Catalysed by quinolinate synthase: QF06_12120.
3. Quinolinate => Nicotinate D-ribonucleotide. Nicotinate D-ribonucleotide + Diphosphate + CO2 <=> Quinolinate + 5-Phospho-alpha-D-ribose 1-diphosphate (R03348, EC 2.4.2.19). Catalysed by nicotinate-nucleotide pyrophosphorylase (carboxylating): QF06_12125.
4. Nicotinate D-ribonucleotide => Deamino-NAD+. ATP + Nicotinate D-ribonucleotide <=> Diphosphate + Deamino-NAD+ (R03005, EC 2.7.7.18). Catalysed by nicotinate-nucleotide adenylyltransferase: QF06_11005.
5. Deamino-NAD+ => NAD+. ATP + Deamino-NAD+ + Ammonia <=> AMP + Diphosphate + NAD+ (R00189, EC 6.3.1.5). Catalysed by NAD+ synthase: QF06_00520.

Pantothenate biosynthesis, valine/L-aspartate => pantothenate (module M00119, complete in this genome)
1. L-Valine <=> 3-Methyl-2-oxobutanoic acid. L-Valine + 2-Oxoglutarate <=> 3-Methyl-2-oxobutanoic acid + L-Glutamate (R01214, EC 2.6.1.42). Catalysed by branched-chain amino acid aminotransferase: QF06_00145, QF06_17745.
2. 3-Methyl-2-oxobutanoic acid => 2-Dehydropantoate. 5,10-Methylenetetrahydrofolate + 3-Methyl-2-oxobutanoic acid + H2O <=> Tetrahydrofolate + 2-Dehydropantoate (R01226, EC 2.1.2.11). Catalysed by 3-methyl-2-oxobutanoate hydroxymethyltransferase: QF06_09410.
3. 2-Dehydropantoate => (R)-Pantoate. (R)-Pantoate + NADP+ <=> 2-Dehydropantoate + NADPH + H+ (R02472, EC 1.1.1.169). Catalysed by 2-dehydropantoate 2-reductase: QF06_06245, QF06_06580.
4. New starting compound: L-Aspartate => beta-Alanine. L-Aspartate <=> beta-Alanine + CO2 (R00489, EC 4.1.1.11). Catalysed by aspartate 1-decarboxylase: QF06_09400.
5. (R)-Pantoate + beta-Alanine => Pantothenate. ATP + (R)-Pantoate + beta-Alanine <=> AMP + Diphosphate + Pantothenate (R02473, EC 6.3.2.1). Catalysed by pantoate--beta-alanine ligase: QF06_09405.

Coenzyme A biosynthesis, pantothenate => CoA (module M00120, complete in this genome)
1. Pantothenate => D-4'-Phosphopantothenate. ATP + Pantothenate <=> ADP + D-4'-Phosphopantothenate (R03018, EC 2.7.1.33). Catalysed by type I pantothenate kinase: QF06_10065; type III pantothenate kinase: QF06_19365.
2. D-4'-Phosphopantothenate => (R)-4'-Phosphopantothenoyl-L-cysteine. CTP + D-4'-Phosphopantothenate + L-Cysteine <=> CMP + Diphosphate + (R)-4'-Phosphopantothenoyl-L-cysteine (R04231, EC 6.3.2.5). Catalysed by phosphopantothenoylcysteine decarboxylase / phosphopantothenate---cysteine ligase: QF06_06875.
3. (R)-4'-Phosphopantothenoyl-L-cysteine => Pantetheine 4'-phosphate. (R)-4'-Phosphopantothenoyl-L-cysteine <=> Pantetheine 4'-phosphate + CO2 (R03269, EC 4.1.1.36). Catalysed by phosphopantothenoylcysteine decarboxylase / phosphopantothenate---cysteine ligase: QF06_06875.
4. Pantetheine 4'-phosphate => Dephospho-CoA. ATP + Pantetheine 4'-phosphate <=> Diphosphate + Dephospho-CoA (R03035, EC 2.7.7.3). Catalysed by pantetheine-phosphate adenylyltransferase: QF06_06535.
5. Dephospho-CoA => CoA. ATP + Dephospho-CoA <=> ADP + CoA (R00130, EC 2.7.1.24). Catalysed by dephospho-CoA kinase: QF06_12730.

Biotin biosynthesis, pimeloyl-ACP/CoA => biotin (module M00123, complete in this genome)
1. Pimeloyl-[acyl-carrier protein] => 8-Amino-7-oxononanoate. Pimeloyl-[acyl-carrier protein] + L-Alanine <=> 8-Amino-7-oxononanoate + Acyl-carrier protein + CO2 (R10124, EC 2.3.1.47). Catalysed by 8-amino-7-oxononanoate synthase: QF06_13300.
2. New starting compound: Pimeloyl-CoA => 8-Amino-7-oxononanoate. Pimeloyl-CoA + L-Alanine <=> 8-Amino-7-oxononanoate + CoA + CO2 (R03210, EC 2.3.1.47). Catalysed by 8-amino-7-oxononanoate synthase: QF06_13300.
3. 8-Amino-7-oxononanoate => 7,8-Diaminononanoate. Reaction R03231. No gene is listed for this step.
  Alternative to step 3: 8-Amino-7-oxononanoate => 7,8-Diaminononanoate. L-Lysine + 8-Amino-7-oxononanoate <=> L-2-Aminoadipate 6-semialdehyde + 7,8-Diaminononanoate (R10699, EC 2.6.1.105). Catalysed by lysine---8-amino-7-oxononanoate aminotransferase: QF06_13305.
4. 7,8-Diaminononanoate => Dethiobiotin. ATP + 7,8-Diaminononanoate + CO2 <=> ADP + Orthophosphate + Dethiobiotin (R03182, EC 6.3.3.3). Catalysed by dethiobiotin synthetase: QF06_13295.
5. Dethiobiotin => Biotin. Dethiobiotin + Sulfur donor + 2 S-Adenosyl-L-methionine + 2 e- + 2 H+ <=> Biotin + 2 L-Methionine + 2 5'-Deoxyadenosine (R01078, EC 2.8.1.6). Catalysed by biotin synthase: QF06_13290.

Molybdenum cofactor biosynthesis, GTP => molybdenum cofactor (module M00880, complete in this genome)
1. GTP => (8S)-3',8-Cyclo-7,8-dihydroguanosine 5'-triphosphate. GTP + S-Adenosyl-L-methionine + Reduced acceptor <=> (8S)-3',8-Cyclo-7,8-dihydroguanosine 5'-triphosphate + 5'-Deoxyadenosine + L-Methionine + Acceptor (R09394, EC 4.1.99.22). Catalysed by GTP 3',8-cyclase: QF06_16760.
